C_acetobutylicum (DriesClose/Validation-PaRMMoSaHN): 5'-deoxyadenosine degradation II
Organism: an organism or community that the file does not name
4 reactions and 1 gene.

reaction | equation | compartment | EC | gene rule | PMID
S-Adenosyl-L-homocysteine homocysteinylribohydrolase | H2O + S-Adenosyl-homocysteine <-> Adenine + S-Ribosylhomocysteine | cytosol | 3.2.2.9 | BCPNCO_10870 | -
Methylthioadenosine methylthioribohydrolase | H2O + 5-Methylthioadenosine <-> Adenine + 5-Methylthio-D-ribose | cytosol | 3.2.2.9, 3.2.2.16 | BCPNCO_10870 | -
5'-deoxyadenosine nuclosidase | H2O + 5'-Deoxyadenosine <-> Adenine + 5'-deoxyribose | cytosol | 3.2.2.9 | BCPNCO_10870 | -
5'-deoxyadenosine nuclosidase | H2O + 5'-Deoxyadenosine <-> Adenine + 5-Deoxy-D-ribose | cytosol | 3.2.2.9 | BCPNCO_10870 | -